# Cardiolipin Biosynthesis CL(i-13:0/i-17:0/i-19:0/i-19:0) (SMP0058755, PW059681)

Organism: Homo sapiens
Category: Disease

## Description
Cardiolipin (CL) is an important component of the inner mitochondrial membrane where it constitutes about 20% of the total lipid composition. It is essential for the optimal function of numerous enzymes that are involved in mitochondrial energy metabolism. (Wikipedia) Cardiolipin biosynthesis occurs mainly in the mitochondria, but there also exists an alternative synthesis route for CDP-diacylglycerol that takes place in the endoplasmic reticulum. This second route may supplement this pathway. All membrane-localized enzymes are coloured dark green in the image. First, dihydroxyacetone phosphate (or glycerone phosphate) from glycolysis is used by the cytosolic enzyme glycerol-3-phosphate dehydrogenase [NAD(+)] to synthesize sn-glycerol 3-phosphate. Second, the mitochondrial outer membrane enzyme glycerol-3-phosphate acyltransferase esterifies an acyl-group to the sn-1 position of sn-glycerol 3-phosphate to form 1-acyl-sn-glycerol 3-phosphate (lysophosphatidic acid or LPA). Third, the enzyme 1-acyl-sn-glycerol-3-phosphate acyltransferase converts LPA into phosphatidic acid (PA or 1,2-diacyl-sn-glycerol 3-phosphate) by esterifying an acyl-group to the sn-2 position of the glycerol backbone. PA is then transferred to the inner mitochondrial membrane to continue cardiolipin synthesis. Fourth, magnesium-dependent phosphatidate cytidylyltransferase catalyzes the conversion of PA into CDP-diacylglycerol. Fifth, CDP-diacylglycerol--glycerol-3-phosphate 3-phosphatidyltransferase synthesizes phosphatidylglycerophosphate (PGP). Sixth, phosphatidylglycerophosphatase and protein-tyrosine phosphatase dephosphorylates PGP to form phosphatidylglycerol (PG). Last, cardiolipin synthase catalyzes the synthesis of cardiolipin by transferring a phosphatidyl group from a second CDP-diacylglycerol to PG. It requires a divalent metal cation cofactor. Newly synthesized cardiolipins undergo remodeling, a process carried out by the enzyme tafazzin. A mutated tafazzin gene disrupts this post-synthetic remodeling and causes Barth syndrome (BTHS), an X-linked human disease (PMID: 16973164). BTHS patients seem to lack acyl specificity and consequently, many potential cardiolipin species can exist (PMID: 16226238).

## Proteins
Phosphatidate cytidylyltransferase 2 (CDS2, O95674); Cardiolipin synthase (CRLS1, Q9UJA2); CDP-diacylglycerol--glycerol-3-phosphate 3-phosphatidyltransferase, mitochondrial (PGS1, Q32NB8); Glycerol-3-phosphate acyltransferase 1, mitochondrial (GPAM, Q9HCL2); Glycerol-3-phosphate dehydrogenase [NAD(+)], cytoplasmic (GPD1, P21695); Phosphatidylglycerophosphatase and protein-tyrosine phosphatase 1 (PTPMT1, Q8WUK0); 1-acyl-sn-glycerol-3-phosphate acyltransferase epsilon (AGPAT5, Q9NUQ2)

## Metabolites
CDP-DG(i-13:0/i-17:0); CDP-DG(i-19:0/i-19:0); CL(i-13:0/i-17:0/i-19:0/i-19:0); Coenzyme A; Cytidine monophosphate; Cytidine triphosphate; Dihydroxyacetone phosphate; Glycerol 3-phosphate; Hydrogen Ion; Isoheptadecanoyl-CoA; Isotridecanoyl-CoA; LPA(i-13:0/0:0); NAD; NADH; PA(i-13:0/i-17:0); PG(i-13:0/i-17:0); PGP(i-13:0/i-17:0); Phosphate; Pyrophosphate; Water

## Steps
1. NADH + Dihydroxyacetone phosphate + Hydrogen Ion => NAD + Glycerol 3-phosphate; catalysed by Glycerol-3-phosphate dehydrogenase [NAD(+)], cytoplasmic (GPD1)
2. Isotridecanoyl-CoA + Glycerol 3-phosphate => Coenzyme A + LPA(i-13:0/0:0); catalysed by Glycerol-3-phosphate acyltransferase 1, mitochondrial (GPAM)
3. LPA(i-13:0/0:0) + Isoheptadecanoyl-CoA => Coenzyme A + PA(i-13:0/i-17:0); catalysed by 1-acyl-sn-glycerol-3-phosphate acyltransferase epsilon (AGPAT5)
4. Cytidine triphosphate + PA(i-13:0/i-17:0) => CDP-DG(i-13:0/i-17:0) + Pyrophosphate; catalysed by Phosphatidate cytidylyltransferase 2 (CDS2); EC 2.7.7.41
5. CDP-DG(i-13:0/i-17:0) + Glycerol 3-phosphate => Cytidine monophosphate + PGP(i-13:0/i-17:0); catalysed by CDP-diacylglycerol--glycerol-3-phosphate 3-phosphatidyltransferase, mitochondrial (PGS1); EC 2.7.8.5
6. Water + PGP(i-13:0/i-17:0) => PG(i-13:0/i-17:0) + Phosphate; catalysed by Phosphatidylglycerophosphatase and protein-tyrosine phosphatase 1 (PTPMT1)
7. PG(i-13:0/i-17:0) + CDP-DG(i-19:0/i-19:0) => Cytidine monophosphate + CL(i-13:0/i-17:0/i-19:0/i-19:0); catalysed by Cardiolipin synthase (CRLS1)

## Linked pathways
Glycolysis via Dihydroxyacetone phosphate

## References
PMID 16678169, PMID 21173190, PMID 22409430, PMID 18238778, PMID 16460752, PMID 24549054, PMID 7772607, PMID 14702039, PMID 17974005